# 2-Oxocarboxylic acid metabolism - Pelodictyon phaeoclathratiforme
KEGG pathway pph01210
Organism: Pelodictyon phaeoclathratiforme (Prokaryotes > Bacteria > Chlorobiota > Pelodictyon)
Projected from a reference pathway through KEGG orthologs, so not all of it need apply to this organism.
Class: Pathway map

## Valine/isoleucine biosynthesis, pyruvate => valine / 2-oxobutanoate => isoleucine (module M00019, complete in this genome)
1. Pyruvate => (S)-2-Acetolactate. (S)-2-Acetolactate + CO2 <=> 2 Pyruvate (R00226, EC 2.2.1.6). Catalysed by acetolactate synthase I/II/III large subunit: Ppha_2168; acetolactate synthase I/III small subunit: Ppha_2171.
2. (S)-2-Acetolactate <=> 3-Hydroxy-3-methyl-2-oxobutanoic acid (R05071, EC 1.1.1.86). Catalysed by ketol-acid reductoisomerase: Ppha_2172.
3. 3-Hydroxy-3-methyl-2-oxobutanoic acid => (R)-2,3-Dihydroxy-3-methylbutanoate. (R)-2,3-Dihydroxy-3-methylbutanoate + NADP+ <=> 3-Hydroxy-3-methyl-2-oxobutanoic acid + NADPH + H+ (R04440, EC 1.1.1.86). Catalysed by ketol-acid reductoisomerase: Ppha_2172.
Alternative to steps 2-3: (S)-2-Acetolactate => (R)-2,3-Dihydroxy-3-methylbutanoate. (R)-2,3-Dihydroxy-3-methylbutanoate + NADP+ <=> (S)-2-Acetolactate + NADPH + H+ (R04439, EC 1.1.1.86). Catalysed by ketol-acid reductoisomerase: Ppha_2172.
4. (R)-2,3-Dihydroxy-3-methylbutanoate => 3-Methyl-2-oxobutanoic acid. (R)-2,3-Dihydroxy-3-methylbutanoate <=> 3-Methyl-2-oxobutanoic acid + H2O (R04441, EC 4.2.1.9). Catalysed by dihydroxy-acid dehydratase: Ppha_2167.
5. 3-Methyl-2-oxobutanoic acid <=> L-Valine. L-Valine + 2-Oxoglutarate <=> 3-Methyl-2-oxobutanoic acid + L-Glutamate (R01214, EC 2.6.1.42). Catalysed by branched-chain amino acid aminotransferase: Ppha_0716.
6. New starting compound: 2-Oxobutanoate => (S)-2-Aceto-2-hydroxybutanoate. Pyruvate + 2-Oxobutanoate <=> (S)-2-Aceto-2-hydroxybutanoate + CO2 (R08648, EC 2.2.1.6). Catalysed by acetolactate synthase I/II/III large subunit: Ppha_2168; acetolactate synthase I/III small subunit: Ppha_2171.
7. (S)-2-Aceto-2-hydroxybutanoate <=> (R)-3-Hydroxy-3-methyl-2-oxopentanoate (R05069, EC 1.1.1.86). Catalysed by ketol-acid reductoisomerase: Ppha_2172.
8. (R)-3-Hydroxy-3-methyl-2-oxopentanoate => (R)-2,3-Dihydroxy-3-methylpentanoate. (R)-2,3-Dihydroxy-3-methylpentanoate + NADP+ <=> (R)-3-Hydroxy-3-methyl-2-oxopentanoate + NADPH + H+ (R05068, EC 1.1.1.86). Catalysed by ketol-acid reductoisomerase: Ppha_2172.
9. (R)-2,3-Dihydroxy-3-methylpentanoate => (S)-3-Methyl-2-oxopentanoic acid. (R)-2,3-Dihydroxy-3-methylpentanoate <=> (S)-3-Methyl-2-oxopentanoic acid + H2O (R05070, EC 4.2.1.9). Catalysed by dihydroxy-acid dehydratase: Ppha_2167.
10. (S)-3-Methyl-2-oxopentanoic acid <=> L-Isoleucine. L-Isoleucine + 2-Oxoglutarate <=> (S)-3-Methyl-2-oxopentanoic acid + L-Glutamate (R02199, EC 2.6.1.42). Catalysed by branched-chain amino acid aminotransferase: Ppha_0716.

## Citrate cycle, first carbon oxidation, oxaloacetate => 2-oxoglutarate (module M00010, complete in this genome)
1. Oxaloacetate + Acetyl-CoA => Citrate. Citrate + CoA <=> Acetyl-CoA + H2O + Oxaloacetate (R00351, EC 2.3.3.1). Catalysed by citrate synthase: Ppha_2417.
2. Citrate => Isocitrate. Citrate <=> cis-Aconitate + H2O (R01325, EC 4.2.1.3). Catalysed by aconitate hydratase 2 / 2-methylisocitrate dehydratase: Ppha_0851. Then: Isocitrate <=> cis-Aconitate + H2O (R01900, EC 4.2.1.3). Catalysed by aconitate hydratase 2 / 2-methylisocitrate dehydratase: Ppha_0851. Alternatively: Citrate <=> Isocitrate (R01324, EC 4.2.1.3). Catalysed by aconitate hydratase 2 / 2-methylisocitrate dehydratase: Ppha_0851.
3. Isocitrate => 2-Oxoglutarate. Isocitrate + NADP+ <=> Oxalosuccinate + NADPH + H+ (R01899, EC 1.1.1.42). Catalysed by isocitrate dehydrogenase: Ppha_2213. Then: Oxalosuccinate <=> 2-Oxoglutarate + CO2 (R00268, EC 1.1.1.42). Catalysed by isocitrate dehydrogenase: Ppha_2213. Alternatively: Isocitrate + NADP+ <=> 2-Oxoglutarate + CO2 + NADPH + H+ (R00267, EC 1.1.1.42). Catalysed by isocitrate dehydrogenase: Ppha_2213.

## Ornithine biosynthesis, glutamate => ornithine (module M00028, complete in this genome)
1. L-Glutamate => N-Acetyl-L-glutamate. Acetyl-CoA + L-Glutamate <=> CoA + N-Acetyl-L-glutamate (R00259, EC 2.3.1.1). Catalysed by amino-acid N-acetyltransferase: Ppha_0253; glutamate N-acetyltransferase / amino-acid N-acetyltransferase: Ppha_1382.
2. N-Acetyl-L-glutamate => N-Acetyl-L-glutamate 5-phosphate. ATP + N-Acetyl-L-glutamate <=> ADP + N-Acetyl-L-glutamate 5-phosphate (R02649, EC 2.7.2.8). Catalysed by acetylglutamate kinase: Ppha_1381.
3. N-Acetyl-L-glutamate 5-phosphate => N-Acetyl-L-glutamate 5-semialdehyde. N-Acetyl-L-glutamate 5-semialdehyde + Orthophosphate + NADP+ <=> N-Acetyl-L-glutamate 5-phosphate + NADPH + H+ (R03443, EC 1.2.1.38). Catalysed by N-acetyl-gamma-glutamyl-phosphate reductase: Ppha_1383.
4. N-Acetyl-L-glutamate 5-semialdehyde => N-Acetylornithine. N-Acetylornithine + 2-Oxoglutarate <=> N-Acetyl-L-glutamate 5-semialdehyde + L-Glutamate (R02283, EC 2.6.1.11). Catalysed by acetylornithine/N-succinyldiaminopimelate aminotransferase: Ppha_0734.
5. N-Acetylornithine => L-Ornithine. N-Acetylornithine + L-Glutamate <=> L-Ornithine + N-Acetyl-L-glutamate (R02282, EC 2.3.1.35). Catalysed by glutamate N-acetyltransferase / amino-acid N-acetyltransferase: Ppha_1382.

## Leucine biosynthesis, 2-oxoisovalerate => 2-oxoisocaproate (module M00432, complete in this genome)
1. 3-Methyl-2-oxobutanoic acid + Acetyl-CoA => alpha-Isopropylmalate. alpha-Isopropylmalate + CoA <=> Acetyl-CoA + 3-Methyl-2-oxobutanoic acid + H2O (R01213, EC 2.3.3.13). Catalysed by 2-isopropylmalate synthase: Ppha_0204, Ppha_2174, Ppha_2177.
2. alpha-Isopropylmalate => (2R,3S)-3-Isopropylmalate. alpha-Isopropylmalate <=> 2-Isopropylmaleate + H2O (R03968, EC 4.2.1.33). Catalysed by 3-isopropylmalate/(R)-2-methylmalate dehydratase large subunit: Ppha_2175; 3-isopropylmalate/(R)-2-methylmalate dehydratase small subunit: Ppha_2176. Then: (2R,3S)-3-Isopropylmalate <=> 2-Isopropylmaleate + H2O (R04001, EC 4.2.1.33). Catalysed by 3-isopropylmalate/(R)-2-methylmalate dehydratase large subunit: Ppha_2175; 3-isopropylmalate/(R)-2-methylmalate dehydratase small subunit: Ppha_2176.
3. (2R,3S)-3-Isopropylmalate => 4-Methyl-2-oxopentanoate. (2R,3S)-3-Isopropylmalate + NAD+ <=> (2S)-2-Isopropyl-3-oxosuccinate + NADH + H+ (R04426, EC 1.1.1.85). Catalysed by 3-isopropylmalate dehydrogenase: Ppha_2173. Then: 4-Methyl-2-oxopentanoate + CO2 <=> (2S)-2-Isopropyl-3-oxosuccinate (R01652). Non-enzymatic.

## Pyruvate oxidation, pyruvate => acetyl-CoA (module M00307, complete in this genome)
1. Pyruvate + Thiamin diphosphate => 2-(alpha-Hydroxyethyl)thiamine diphosphate. Pyruvate + Thiamin diphosphate <=> 2-(alpha-Hydroxyethyl)thiamine diphosphate + CO2 (R00014, EC 2.2.1.6). Catalysed by acetolactate synthase I/II/III large subunit: Ppha_2168; acetolactate synthase I/III small subunit: Ppha_2171.
2. 2-(alpha-Hydroxyethyl)thiamine diphosphate + Enzyme N6-(lipoyl)lysine => [Dihydrolipoyllysine-residue acetyltransferase] S-acetyldihydrolipoyllysine + Thiamin diphosphate. Reaction R03270. No gene is listed for this step.
3. [Dihydrolipoyllysine-residue acetyltransferase] S-acetyldihydrolipoyllysine => Acetyl-CoA + Enzyme N6-(dihydrolipoyl)lysine. Reaction R02569. No gene is listed for this step.
Alternative to steps 1-3: Pyruvate => Acetyl-CoA. Pyruvate + CoA + NAD+ <=> Acetyl-CoA + CO2 + NADH + H+ (R00209, EC 1.2.1.104). Catalysed by dihydrolipoyl dehydrogenase: Ppha_1797, Ppha_2012. Alternatively: 2 Reduced ferredoxin + Acetyl-CoA + CO2 + 2 H+ <=> 2 Oxidized ferredoxin + Pyruvate + CoA (R01196, EC 1.2.7.1, 1.2.7.11). Catalysed by 2-oxoglutarate/2-oxoacid ferredoxin oxidoreductase subunit alpha: Ppha_2670; 2-oxoglutarate/2-oxoacid ferredoxin oxidoreductase subunit beta: Ppha_2671; pyruvate-ferredoxin/flavodoxin oxidoreductase: Ppha_0695. Alternatively: Pyruvate + CoA + Oxidized flavodoxin <=> Acetyl-CoA + CO2 + Reduced flavodoxin (R10866, EC 1.2.8.1). Catalysed by pyruvate-ferredoxin/flavodoxin oxidoreductase: Ppha_0695.
4. Enzyme N6-(dihydrolipoyl)lysine => Enzyme N6-(lipoyl)lysine. Enzyme N6-(dihydrolipoyl)lysine + NAD+ <=> Enzyme N6-(lipoyl)lysine + NADH + H+ (R07618, EC 1.8.1.4). Catalysed by dihydrolipoyl dehydrogenase: Ppha_1797, Ppha_2012.

## Isoleucine biosynthesis, pyruvate => 2-oxobutanoate (module M00535, partly present)
1. Pyruvate => (R)-2-Methylmalate. Reaction R07399. No gene is listed for this step.
2. (R)-2-Methylmalate => 2-Methylmaleate. (R)-2-Methylmalate <=> 2-Methylmaleate + H2O (R03896, EC 4.2.1.35). Catalysed by 3-isopropylmalate/(R)-2-methylmalate dehydratase large subunit: Ppha_2175; 3-isopropylmalate/(R)-2-methylmalate dehydratase small subunit: Ppha_2176.
3. 2-Methylmaleate => D-erythro-3-Methylmalate. 2-Methylmaleate + H2O <=> D-erythro-3-Methylmalate (R03898, EC 4.2.1.35). Catalysed by 3-isopropylmalate/(R)-2-methylmalate dehydratase large subunit: Ppha_2175; 3-isopropylmalate/(R)-2-methylmalate dehydratase small subunit: Ppha_2176.
4. D-erythro-3-Methylmalate => 2-Oxobutanoate. 2-Oxobutanoate + CO2 + NADH + H+ <=> D-erythro-3-Methylmalate + NAD+ (R00994, EC 1.1.1.85). Catalysed by 3-isopropylmalate dehydrogenase: Ppha_2173.

## Further reactions
L-Aspartate => 4-Phospho-L-aspartate. ATP + L-Aspartate <=> ADP + 4-Phospho-L-aspartate (R00480, EC 2.7.2.4). Catalysed by aspartate kinase: Ppha_2818.
4-Phospho-L-aspartate => L-Aspartate 4-semialdehyde. L-Aspartate 4-semialdehyde + Orthophosphate + NADP+ <=> 4-Phospho-L-aspartate + NADPH + H+ (R02291, EC 1.2.1.11). Catalysed by aspartate-semialdehyde dehydrogenase: Ppha_2559.
Links 2-Oxoglutarate + L-Phenylalanine and L-Glutamate + Phenylpyruvate. L-Phenylalanine + 2-Oxoglutarate <=> Phenylpyruvate + L-Glutamate (R00694, EC 2.6.1.1). Catalysed by aspartate aminotransferase: Ppha_1193.
Links 2-Oxoglutarate + L-Tyrosine and L-Glutamate + 3-(4-Hydroxyphenyl)pyruvate. L-Tyrosine + 2-Oxoglutarate <=> 3-(4-Hydroxyphenyl)pyruvate + L-Glutamate (R00734, EC 2.6.1.1). Catalysed by aspartate aminotransferase: Ppha_1193.
2-Oxoglutarate => Succinyl-CoA. 2 Reduced ferredoxin + Succinyl-CoA + CO2 + 2 H+ <=> 2 Oxidized ferredoxin + 2-Oxoglutarate + CoA (R01197, EC 1.2.7.11, 1.2.7.3). Catalysed by 2-oxoglutarate/2-oxoacid ferredoxin oxidoreductase subunit alpha: Ppha_2670; 2-oxoglutarate/2-oxoacid ferredoxin oxidoreductase subunit beta: Ppha_2671.
2-Oxoglutarate => Succinyl-CoA. 2-Oxoglutarate + CoA + NAD+ <=> Succinyl-CoA + CO2 + NADH + H+ (R08549, EC 1.2.1.105). Catalysed by 2-oxoglutarate dehydrogenase E1 component: Ppha_2010; dihydrolipoyl dehydrogenase: Ppha_1797, Ppha_2012; 2-oxoglutarate dehydrogenase E2 component (dihydrolipoamide succinyltransferase): Ppha_2011.
2-Oxoadipate => Glutaryl-CoA. 2-Oxoadipate + CoA + NAD+ <=> Glutaryl-CoA + CO2 + NADH + H+ (R01933, EC 1.2.1.-). Catalysed by dihydrolipoyl dehydrogenase: Ppha_1797, Ppha_2012; 2-oxoglutarate dehydrogenase E2 component (dihydrolipoamide succinyltransferase): Ppha_2011.
2-Oxoadipate <=> L-2-Aminoadipate. L-2-Aminoadipate + 2-Oxoglutarate <=> 2-Oxoadipate + L-Glutamate (R01939, EC 2.6.1.39). Catalysed by 2-aminoadipate transaminase: Ppha_0068.
3-Methyl-2-oxobutanoic acid => 2-Methylpropanoyl-CoA. 3-Methyl-2-oxobutanoic acid + CoA + NAD+ <=> 2-Methylpropanoyl-CoA + CO2 + NADH + H+ (R01210, EC 1.2.1.25). Catalysed by dihydrolipoyl dehydrogenase: Ppha_1797, Ppha_2012.
2-Oxobutanoate <=> (S)-2-Aminobutanoate. (S)-2-Aminobutanoate + 2-Oxoglutarate <=> 2-Oxobutanoate + L-Glutamate (R10991, EC 2.6.1.42). Catalysed by branched-chain amino acid aminotransferase: Ppha_0716.
(S)-3-Methyl-2-oxopentanoic acid => (S)-2-Methylbutanoyl-CoA. (S)-3-Methyl-2-oxopentanoic acid + CoA + NAD+ <=> (S)-2-Methylbutanoyl-CoA + CO2 + NADH + H+ (R03171, EC 1.2.1.25). Catalysed by dihydrolipoyl dehydrogenase: Ppha_1797, Ppha_2012.
Oxaloacetate <=> L-Aspartate. L-Aspartate + 2-Oxoglutarate <=> Oxaloacetate + L-Glutamate (R00355, EC 2.6.1.1). Catalysed by aspartate aminotransferase: Ppha_1193.
alpha-Isopropylmalate => (2R,3S)-3-Isopropylmalate. (2R,3S)-3-Isopropylmalate <=> alpha-Isopropylmalate (R10170, EC 4.2.1.33). Catalysed by 3-isopropylmalate/(R)-2-methylmalate dehydratase large subunit: Ppha_2175; 3-isopropylmalate/(R)-2-methylmalate dehydratase small subunit: Ppha_2176.
(2R,3S)-3-Isopropylmalate => 4-Methyl-2-oxopentanoate. (2R,3S)-3-Isopropylmalate + NAD+ <=> 4-Methyl-2-oxopentanoate + CO2 + NADH + H+ (R10052, EC 1.1.1.85). Catalysed by 3-isopropylmalate dehydrogenase: Ppha_2173.
4-Methyl-2-oxopentanoate <=> L-Leucine. L-Leucine + 2-Oxoglutarate <=> 4-Methyl-2-oxopentanoate + L-Glutamate (R01090, EC 2.6.1.42). Catalysed by branched-chain amino acid aminotransferase: Ppha_0716.
4-Methyl-2-oxopentanoate => 3-Methylbutanoyl-CoA. 4-Methyl-2-oxopentanoate + CoA + NAD+ <=> 3-Methylbutanoyl-CoA + CO2 + NADH + H+ (R01651, EC 1.2.1.25). Catalysed by dihydrolipoyl dehydrogenase: Ppha_1797, Ppha_2012.
L-Alanine <=> Pyruvate. L-Alanine + Glyoxylate <=> Pyruvate + Glycine (R00369, EC 2.6.1.-). Catalysed by 2-aminoadipate transaminase: Ppha_0068.
2-(2'-Methylthio)ethylmalic acid <=> 3-(2'-Methylthio)ethylmalic acid (R08620, EC 4.2.1.170). Catalysed by 3-isopropylmalate/(R)-2-methylmalate dehydratase large subunit: Ppha_2175.
Links 2-Oxo-5-methylthiopentanoic acid and Homomethionine. 2-Oxo-5-methylthiopentanoic acid + L-Amino acid <=> Homomethionine + 2-Oxo acid (R08622, EC 2.6.1.-). Catalysed by branched-chain amino acid aminotransferase: Ppha_0716.
2-(3'-Methylthio)propylmalic acid <=> 3-(3'-Methylthio)propylmalic acid (R08624, EC 4.2.1.170). Catalysed by 3-isopropylmalate/(R)-2-methylmalate dehydratase large subunit: Ppha_2175.
Links 2-Oxo-6-methylthiohexanoic acid and Dihomomethionine. 2-Oxo-6-methylthiohexanoic acid + L-Amino acid <=> Dihomomethionine + 2-Oxo acid (R08626, EC 2.6.1.-). Catalysed by branched-chain amino acid aminotransferase: Ppha_0716.
2-(4'-Methylthio)butylmalic acid <=> 3-(4'-Methylthio)butylmalic acid (R08628, EC 4.2.1.170). Catalysed by 3-isopropylmalate/(R)-2-methylmalate dehydratase large subunit: Ppha_2175.
2-(5'-Methylthio)pentylmalic acid <=> 3-(5'-Methylthio)pentylmalic acid (R08634, EC 4.2.1.170). Catalysed by 3-isopropylmalate/(R)-2-methylmalate dehydratase large subunit: Ppha_2175.
2-(6'-Methylthio)hexylmalic acid <=> 3-(6'-Methylthio)hexylmalic acid (R08641, EC 4.2.1.170). Catalysed by 3-isopropylmalate/(R)-2-methylmalate dehydratase large subunit: Ppha_2175.
2-(7'-Methylthio)heptylmalic acid <=> 3-(7'-Methylthio)heptylmalic acid (R08645, EC 4.2.1.170). Catalysed by 3-isopropylmalate/(R)-2-methylmalate dehydratase large subunit: Ppha_2175.

## Modules complete in this genome
Valine/isoleucine biosynthesis, pyruvate => valine / 2-oxobutanoate => isoleucine (M00019)
Ornithine biosynthesis, glutamate => ornithine (M00028)
Citrate cycle, first carbon oxidation, oxaloacetate => 2-oxoglutarate (M00010)
Citrate cycle, second carbon oxidation, 2-oxoglutarate => oxaloacetate (M00011)
Leucine biosynthesis, 2-oxoisovalerate => 2-oxoisocaproate (M00432)
Pyruvate oxidation, pyruvate => acetyl-CoA (M00307)
